Glycine, serine and threonine metabolism in Penicillium chrysogenum (strain ATCC 28089 / DSM 1075 / Wisconsin 54-1255)
Subsystem of Path2Models BMID000000141537, a genome-scale metabolic model of Penicillium chrysogenum (strain ATCC 28089 / DSM 1075 / Wisconsin 54-1255). It holds 41 reactions and 46 genes.
The model assigns no subsystems; reactions are grouped by the KEGG pathway of their KEGG reaction, so a group may be only a fragment of its pathway. Arrows are two-way because the pipeline did not curate directions.

1. L-serine hydro-lyase (adding homocysteine; L-cystathionine-forming), EC 4.2.1.22
   H2O + L-cystathionine dizwitterion ⇌ homocysteine zwitterion + L-serine  (intracellular)
   Genes: Pc13g05320
   KEGG R01290

2. Trimethylaminoacetate:L-homosysteine S-methyltransferase, EC 2.1.1.5
   homocysteine zwitterion + betaine ⇌ N,N-dimethylglycine zwitterion + L-methionine zwitterion  (intracellular)
   Genes: Pc22g15090 or Pc22g18630
   KEGG R02821

3. L-Serine:glyoxylate aminotransferase, EC 2.6.1.45
   L-serine + glyoxylate ⇌ glycine + 3-hydroxypyruvate  (intracellular)
   Genes: Pc16g02790 or Pc12g16020 or Pc13g05010
   KEGG R00588

4. L-Allothreonine acetaldehyde-lyase, EC 4.1.2.48, 4.1.2.49, 4.1.2.5
   glycine + acetaldehyde ⇌ L-allothreonine zwitterion  (intracellular)
   Genes: Pc12g01020
   KEGG R06171

5. sarcosine:oxygen oxidoreductase (demethylating), EC 1.5.3.1
   H2O + sarcosine + dioxygen ⇌ hydrogen peroxide + glycine + formaldehyde  (intracellular)
   Genes: Pc18g03220 or Pc20g10700
   KEGG R00610

6. sarcosine:electron-transfer flavoprotein oxidoreductase (demethylating), EC 1.5.8.3
   H2O + Electron-transferring flavoprotein + sarcosine ⇌ a reduced electron-transfer flavoprotein + glycine + formaldehyde  (intracellular)
   Genes: Pc18g03220 or Pc20g10700
   KEGG R00611

7. 5,10-Methylenetetrahydrofolate:glycine hydroxymethyltransferase, EC 2.1.2.1
   (6R)-5,10-methylenetetrahydrofolate + H2O + glycine ⇌ L-serine + (6S)-5,6,7,8-tetrahydrofolate  (intracellular)
   Genes: Pc12g16020 or Pc13g05010 or Pc16g07470
   KEGG R00945

8. L-Serine:pyruvate aminotransferase, EC 2.6.1.51
   pyruvate + L-serine ⇌ L-alanine zwitterion + 3-hydroxypyruvate  (intracellular)
   Genes: Pc16g02790
   KEGG R00585

9. D-Glycerate:NAD+ 2-oxidoreductase, EC 1.1.1.26, 1.1.1.29, 1.1.1.79, 1.1.1.81
   H(+) + NADH(2-) + 3-hydroxypyruvate ⇌ D-glycerate + NAD(+)  (intracellular)
   Genes: Pc21g03190
   KEGG R01388

10. ATP:(R)-glycerate 3-phosphotransferase, EC 2.7.1.31
   H(+) + 3-phospho-D-glycerate + ADP ⇌ D-glycerate + ATP  (intracellular)
   Genes: Pc13g05930 or Pc21g20370 or Pc22g21490
   KEGG R01514

11. D-Glycerate:NADP+ 2-oxidoreductase, EC 1.1.1.79, 1.1.1.81, 1.1.1.92
   H(+) + 3-hydroxypyruvate + NADPH ⇌ D-glycerate + NADP(+)  (intracellular)
   Genes: Pc21g03190
   KEGG R01392

12. p-Cumic alcohol:NADP+ oxidoreductase, EC 1.2.1.8
   H2O + betaine aldehyde + NADP(+) ⇌ 2 H(+) + betaine + NADPH  (intracellular)
   Genes: Pc22g10030
   KEGG R02566

13. p-cumic alcohol:NAD+ oxidoreductase, EC 1.2.1.3, 1.2.1.8
   H2O + betaine aldehyde + NAD(+) ⇌ 2 H(+) + NADH(2-) + betaine  (intracellular)
   Genes: Pc22g10030
   KEGG R02565

14. 3-Phospho-D-glycerate:NAD+ 2-oxidoreductase, EC 1.1.1.95
   H(+) + NADH(2-) + 3-phospho-hydroxypyruvate ⇌ 3-phospho-D-glycerate + NAD(+)  (intracellular)
   Genes: Pc12g10550 or Pc20g00530
   KEGG R01513

15. 2-Phospho-D-glycerate 2,3-phosphomutase, EC 5.4.2.1, 5.4.2.4
   3-phospho-D-glycerate ⇌ 2-phospho-D-glycerate  (intracellular)
   Genes: Pc12g16040 or Pc18g03320 or Pc22g23970
   KEGG R01518

16. L-Homoserine:NAD+ oxidoreductase, EC 1.1.1.3
   H(+) + NADH(2-) + L-aspartate 4-semialdehyde ⇌ L-homoserine zwitterion + NAD(+)  (intracellular)
   Genes: Pc13g08990
   KEGG R01773

17. ATP:L-homoserine O-phosphotransferase, EC 2.7.1.39
   H(+) + O-phosphonato-L-homoserine(2-) + ADP ⇌ ATP + L-homoserine zwitterion  (intracellular)
   Genes: Pc20g00870
   KEGG R01771

18. L-homoserine:NADP+ oxidoreductase, EC 1.1.1.3
   H(+) + L-aspartate 4-semialdehyde + NADPH ⇌ L-homoserine zwitterion + NADP(+)  (intracellular)
   Genes: Pc13g08990
   KEGG R01775

19. L-Aspartate-4-semialdehyde:NADP+ oxidoreductase (phosphorylating), EC 1.2.1.11
   H(+) + 4-phosphonato-L-aspartic acid(2-) + NADPH ⇌ L-aspartate 4-semialdehyde + NADP(+) + phosphate  (intracellular)
   Genes: Pc20g02910
   KEGG R02291

20. R08558, EC 1.1.1.-, 1.1.1.1
   H(+) + betaine aldehyde + NADPH ⇌ NADP(+) + choline  (intracellular)
   Genes: Pc13g13730 or Pc22g07790 or Pc22g09460
   KEGG R08558

21. choline:acceptor 1-oxidoreductase, EC 1.1.99.1
   choline + an oxidized electron acceptor ⇌ AH2 + betaine aldehyde  (intracellular)
   Genes: Pc13g13730 or Pc22g07790 or Pc22g09460
   KEGG R01025

22. R08557, EC 1.1.1.-, 1.1.1.1, 1.1.99.1
   H(+) + NADH(2-) + betaine aldehyde ⇌ NAD(+) + choline  (intracellular)
   Genes: Pc13g13730 or Pc22g07790 or Pc22g09460
   KEGG R08557

23. dihydrolipoylprotein:NAD+ oxidoreductase, EC 1.8.1.4
   H(+) + NADH(2-) + lipoylprotein ⇌ dihydrolipoylprotein + NAD(+)  (intracellular)
   Genes: Pc20g04720
   KEGG R03815

24. S-aminomethyldihydrolipoylprotein:(6S)-tetrahydrofolate aminomethyltransferase (ammonia-forming), EC 2.1.2.10
   NH4(+) + dihydrolipoylprotein + (6R)-5,10-methylenetetrahydrofolate ⇌ (6S)-5,6,7,8-tetrahydrofolate + S(8)-aminomethyldihydrolipoylprotein  (intracellular)
   Genes: Pc16g07470 or Pc12g16020 or Pc13g05010
   KEGG R04125

25. glycine:lipoylprotein oxidoreductase (decarboxylating and acceptor-aminomethylating), EC 1.4.4.2
   CO(2) + S(8)-aminomethyldihydrolipoylprotein ⇌ glycine + lipoylprotein  (intracellular)
   Genes: Pc14g00390
   KEGG R03425

26. L-threonine acetaldehyde-lyase (glycine-forming), EC 4.1.2.48, 4.1.2.5
   glycine + acetaldehyde ⇌ L-threonine zwitterion  (intracellular)
   Genes: Pc12g01020
   KEGG R00751

27. L-threonine ammonia-lyase (2-oxobutanoate-forming), EC 4.3.1.19
   NH4(+) + 2-oxobutanoate ⇌ L-threonine zwitterion  (intracellular)
   Genes: Pc06g01410 or Pc13g07730 or Pc13g15800
   KEGG R00996

28. O-phospho-L-homoserine phosphate-lyase (adding water;L-threonine-forming), EC 4.2.3.1, 4.2.99.2
   O-phosphonato-L-homoserine(2-) + H2O ⇌ L-threonine zwitterion + phosphate  (intracellular)
   Genes: Pc20g04020
   KEGG R01466

29. succinyl-CoA:glycine C-succinyltransferase (decarboxylating), EC 2.3.1.37
   H(+) + glycine + succinyl-CoA(5-) ⇌ CoA + CO(2) + 5-aminolevulinate  (intracellular)
   Genes: Pc22g13500
   KEGG R00830

30. Glycine:2-oxoglutarate aminotransferase, EC 2.6.1.4, 2.6.1.44
   2-oxoglutarate + glycine ⇌ glyoxylate + L-glutamate  (intracellular)
   Genes: Pc16g02790
   KEGG R00372

31. 3-Phosphoserine:2-oxoglutarate aminotransferase, EC 2.6.1.52
   2-oxoglutarate + O-phospho-L-serine ⇌ 3-phospho-hydroxypyruvate + L-glutamate  (intracellular)
   Genes: Pc12g04370
   KEGG R04173

32. Glycine:ferricytochrome-c oxidoreductase (deaminating), EC 1.4.2.1
   H2O + 2 ferricytochrome c + glycine ⇌ 2 H(+) + NH4(+) + 2 ferrocytochrome c + glyoxylate  (intracellular)
   Genes: Pc16g02790
   KEGG R00364

33. glycine:oxygen oxidoreductase (deaminating), EC 1.4.3.19, 1.4.3.3
   H2O + glycine + dioxygen ⇌ NH4(+) + hydrogen peroxide + glyoxylate  (intracellular)
   Genes: Pc16g02790
   KEGG R00366

34. L-cystathionine cysteine-lyase (deaminating; 2-oxobutanoate-forming), EC 4.4.1.1
   H2O + L-cystathionine dizwitterion ⇌ NH4(+) + 2-oxobutanoate + L-cysteine zwitterion  (intracellular)
   Genes: Pc21g05430
   KEGG R01001

35. L-serine hydro-lyase (adding hydrogen sulfide, L-cysteine-forming), EC 4.2.1.22, 4.4.1.1
   H2O + L-cysteine zwitterion ⇌ H(+) + L-serine + hydrogen sulfide  (intracellular)
   Genes: Pc13g05320
   KEGG R00891

36. O-phospho-L-serine phosphohydrolase, EC 3.1.3.2, 3.1.3.26, 3.1.3.3, 3.1.3.8
   H2O + O-phospho-L-serine ⇌ L-serine + phosphate  (intracellular)
   Genes: Pc20g03210
   KEGG R00582

37. L-serine ammonia-lyase, EC 4.2.1.13, 4.3.1.15, 4.3.1.17, 4.3.1.19
   NH4(+) + pyruvate ⇌ L-serine  (intracellular)
   Genes: Pc06g01410 or Pc13g07730 or Pc13g15800
   KEGG R00220

38. CDP-diacylglycerol:L-serine 3-phosphatidyltransferase, EC 2.7.8.8
   H(+) + CMP + 3-sn-phosphatidyl-L-serine ⇌ a CDP-diacylglycerol + L-serine  (intracellular)
   Genes: Pc22g03810
   KEGG R01800

39. L-serine hydro-lyase [adding 1-C-(indol-3-yl)glycerol 3-phosphate; L-tryptophan and glyceraldehyde-3-phosphate-forming], EC 4.2.1.20
   H2O + D-glyceraldehyde 3-phosphate + L-tryptophan zwitterion ⇌ L-serine + (1S,2R)-1-C-(indol-3-yl)glycerol 3-phosphate(2-)  (intracellular)
   Genes: Pc22g13470
   KEGG R02722

40. aminoacetone:oxygen oxidoreductase(deaminating), EC 1.4.3.21, 1.4.3.4
   NH4(+) + hydrogen peroxide + methylglyoxal ⇌ ammonioacetone + H2O + dioxygen  (intracellular)
   Genes: Pc16g03430 or Pc13g03350 or Pc13g15940 or Pc16g11200 or Pc21g04560 or Pc22g14860 or Pc22g17240
   KEGG R02529

41. ATP:L-aspartate 4-phosphotransferase, EC 2.7.2.4
   ATP + L-aspartate(1-) ⇌ 4-phosphonato-L-aspartic acid(2-) + ADP  (intracellular)
   Genes: Pc20g00640
   KEGG R00480